Cysteine and methionine metabolism in Waddlia chondrophila WSU 86-1044
Subsystem of KBase model GCF_000092785.1, a genome-scale metabolic model of Waddlia chondrophila WSU 86-1044. It holds 5 reactions and 6 genes.
The model file names no subsystems; reactions are grouped by the subsystem or pathway that their identifiers have in BiGG, VMH, KEGG or MetaCyc, so a group may be only a fragment of its pathway.

reaction | equation | compartment | EC | gene rule | PMID
rxn00566_c0: L-Cysteine hydrogen-sulfide-lyase (deaminating; pyruvate-forming) | H2O + L-Cysteine => NH3 + Pyruvate + H+ + H2S | cytosol | 4.1.99.1, 4.4.1.1, 4.4.1.28 | WCW_RS05535 | -
rxn00141_c0: S-Adenosyl-L-homocysteine hydrolase | H2O + S-Adenosyl-homocysteine <=> Homocysteine + Adenosine | cytosol | 3.3.1.1 | WCW_RS04870 | -
rxn03052_c0: 5-Methyltetrahydropteroyltri-L-glutamate:L-homocysteine S-methyltransferase | Homocysteine + 5-Methyltetrahydropteroyltri-L-glutamate <=> L-Methionine + Tetrahydropteroyltri-L-glutamate | cytosol | 2.1.1.14 | WCW_RS08365 and WCW_RS08360 | -
rxn00126_c0: ATP:L-methionine S-adenosyltransferase | H2O + ATP + L-Methionine => Phosphate + PPi + S-Adenosyl-L-methionine + H+ | cytosol | 2.5.1.6 | WCW_RS00600 | -
rxn06077_c0: L-methionine:oxidized-thioredoxin S-oxidoreductase | H2O + L-Methionine + trdox <=> L-Methionine S-oxide + trdrd | cytosol | 1.8.4.13, 1.8.4.14 | WCW_RS04300 | -

Genes: WCW_RS08365, WCW_RS08360, WCW_RS05535, WCW_RS00600, WCW_RS04300, WCW_RS04870